Cofactor and Prosthetic Group Biosynthesis in an organism or community that the file does not name (part 2 of 2)
Subsystem of 146 (SBRG/bigg_models), a genome-scale metabolic model of an organism or community that the file does not name. It holds 228 reactions and 180 genes.

109. Coproporphyrinogen oxidase (O2 required) (CPPPGO), EC 1.3.3.3
   2 H+ + O2 + Coproporphyrinogen III → 2 CO2 + 2 H2O + Protoporphyrinogen IX  (cytosol)
   Genes: ECSE_2726

110. Protoporphyrinogen oxidase (aerobic) (PPPGO), EC 1.3.3.4
   1.5 O2 + Protoporphyrinogen IX → Protoporphyrin + 3 H2O  (cytosol)
   Genes: ECSE_4136

111. Protoporphyrinogen oxidase (anaerobic) (PPPGO3), EC 1.3.3.4
   3 Fumarate + Protoporphyrinogen IX → Protoporphyrin + 3 Succinate  (cytosol)
   Genes: ECSE_4136

112. Oxygen Independent coproporphyrinogen-III oxidase (CPPPGO2), EC 1.3.98.3, 1.3.99.22
   2 S-Adenosyl-L-methionine + Coproporphyrinogen III → 2 CO2 + 2 L-Methionine + Protoporphyrinogen IX + 2 5'-Deoxyadenosine  (cytosol)
   Genes: ECSE_4150

113. O-Phospho-4-hydroxy-L-threonine:2-oxoglutarate aminotransferase (OHPBAT), EC 2.6.1.52
   L-Glutamate + 2-Oxo-3-hydroxy-4-phosphobutanoate ⇌ O-Phospho-4-hydroxy-L-threonine + 2-Oxoglutarate  (cytosol)
   Genes: ECSE_0966

114. 2-succinyl-5-enolpyruvyl-6-hydroxy-3-cyclohexene-1-carboxylate synthase (SEPHCHCS), EC 2.2.1.9
   H+ + Isochorismate + 2-Oxoglutarate → 2-succinyl-5-enolpyruvyl-6-hydroxy-3-cyclohexene-1-carboxylate + CO2  (cytosol)
   Genes: ECSE_2524

115. 2-succinyl-6-hydroxy-2,4-cyclohexadiene 1-carboxylate synthase (SHCHCS3), EC 4.2.99.20
   2-succinyl-5-enolpyruvyl-6-hydroxy-3-cyclohexene-1-carboxylate → Pyruvate + 2-Succinyl-6-hydroxy-2,4-cyclohexadiene-1-carboxylate  (cytosol)
   Genes: ECSE_2523

116. O-succinylbenzoate-CoA synthase (SUCBZS), EC 4.2.1.113
   2-Succinyl-6-hydroxy-2,4-cyclohexadiene-1-carboxylate → H2O + o-Succinylbenzoate  (cytosol)
   Genes: ECSE_2521

117. O-succinylbenzoate-CoA ligase (SUCBZL), EC 6.2.1.26
   ATP + o-Succinylbenzoate + CoA → O-Succinylbenzoyl-CoA + Diphosphate + AMP  (cytosol)
   Genes: ECSE_2520

118. 1,4-dihydroxy-2-napthoyl-CoA synthase (DHNCOAS)
   H+ + O-Succinylbenzoyl-CoA → 1,4-dihydroxy-2-napthoyl-CoA + H2O  (cytosol)
   Genes: ECSE_2522

119. 1,4-dihydroxy-2-napthoyl-CoA thioesterase (DHNCOAT)
   1,4-dihydroxy-2-napthoyl-CoA + H2O → H+ + 1,4-Dihydroxy-2-naphthoate + CoA  (cytosol)
   Genes: ECSE_0796

120. Naphthoate synthase (NPHS), EC 4.1.3.36
   O-Succinylbenzoyl-CoA → 1,4-Dihydroxy-2-naphthoate + CoA  (cytosol)
   Genes: ECSE_2522

121. 4-Hydroxy-L-threonine synthase (4HTHRS), EC 4.2.3, 4.2.3.1
   O-Phospho-4-hydroxy-L-threonine + H2O → 4-Hydroxy-L-threonine + Phosphate  (cytosol)
   Genes: ECSE_0004

122. 4-Hydroxy-L-threonine kinase (4HTHRK), EC 2.7.1
   ATP + 4-Hydroxy-L-threonine → O-Phospho-4-hydroxy-L-threonine + H+ + ADP  (cytosol)
   Genes: ECSE_0003

123. 4-amino-2-methyl-5-phosphomethylpyrimidine synthetase (AMPMS2)
   5-amino-1-(5-phospho-D-ribosyl)imidazole + NAD+ + H2O → 4-Amino-2-methyl-5-phosphomethylpyrimidine + NADH + 3 H+ + 2 Formate  (cytosol)
   Genes: ECSE_4282

124. Phosphomethylpyrimidine kinase (PMPK), EC 2.7.4.7
   4-Amino-2-methyl-5-phosphomethylpyrimidine + ATP → ADP + 2-Methyl-4-amino-5-hydroxymethylpyrimidine diphosphate  (cytosol)
   Genes: ECSE_2372

125. 2-Methyl-4-amino-5-hydroxymethylpyrimidine diphosphatase (2MAHMP)
   H2O + 2-Methyl-4-amino-5-hydroxymethylpyrimidine diphosphate → H+ + 4-Amino-2-methyl-5-phosphomethylpyrimidine + Phosphate  (cytosol)
   Genes: ECSE_0472 or ECSE_1200

126. Aspartate 1-decarboxylase (ASP1DC), EC 4.1.1.11, 4.1.1.15
   L-Aspartate + H+ → beta-Alanine + CO2  (cytosol)
   Genes: ECSE_0131

127. Pantothenate synthase (PANTS), EC 6.3.2.1
   ATP + (R)-Pantoate + beta-Alanine → H+ + (R)-Pantothenate + Diphosphate + AMP  (cytosol)
   Genes: ECSE_0133

128. Pantothenate kinase (PNTK), EC 2.7.1.33
   ATP + (R)-Pantothenate → H+ + D-4'-Phosphopantothenate + ADP  (cytosol)
   Genes: ECSE_4265

129. Phosphopantothenate-cysteine ligase (PPNCL2), EC 6.3.2.5
   L-Cysteine + CTP + D-4'-Phosphopantothenate → CMP + Diphosphate + H+ + N-((R)-4-Phosphopantothenoyl)-L-cysteine  (cytosol)
   Genes: ECSE_3919

130. Phosphopantothenoylcysteine decarboxylase (PPCDC), EC 4.1.1.36
   N-((R)-4-Phosphopantothenoyl)-L-cysteine + H+ → CO2 + Pantetheine 4'-phosphate  (cytosol)
   Genes: ECSE_3919

131. Pantetheine-phosphate adenylyltransferase (PTPATi), EC 2.7.7.3
   ATP + H+ + Pantetheine 4'-phosphate → Dephospho-CoA + Diphosphate  (cytosol)
   Genes: ECSE_3914

132. Dephospho-CoA kinase (DPCOAK), EC 2.7.1.24
   ATP + Dephospho-CoA → H+ + ADP + CoA  (cytosol)
   Genes: ECSE_0104

133. Triphosphoribosyl-dephospho-CoA synthase (TPRDCOAS), EC 2.4.2.52
   ATP + Dephospho-CoA → 2'-(5''-triphosphoribosyl)-3'-dephospho-CoA + Adenine  (cytosol)
   Genes: ECSE_0681

134. L-aspartate oxidase (ASPO3)
   Ubiquinone-8 + L-Aspartate → Iminoaspartate + Ubiquinol-8 + H+  (cytosol)
   Genes: ECSE_2862

135. Quinolinate synthase (QULNS), EC 2.5.1.72
   Iminoaspartate + Dihydroxyacetone phosphate → Quinolinate + 2 H2O + Phosphate  (cytosol)
   Genes: ECSE_0803

136. Nicotinate-nucleotide diphosphorylase (carboxylating) (NNDPR), EC 2.4.2.19
   Quinolinate + 2 H+ + 5-Phospho-alpha-D-ribose 1-diphosphate → Nicotinate D-ribonucleotide + Diphosphate + CO2  (cytosol)
   Genes: ECSE_0109

137. Nicotinate-nucleotide dimethylbenzimidazole phosphoribosyltransferase (NNDMBRT), EC 2.4.2.21
   Nicotinate D-ribonucleotide + 5,6-Dimethylbenzimidazole → H+ + Nicotinate + N1-(5-Phospho-alpha-D-ribosyl)-5,6-dimethylbenzimidazole  (cytosol)
   Genes: ECSE_2275

138. Alpha-ribazole 5-phosphate phosphatase (RZ5PP), EC 3.1.3.73
   H2O + N1-(5-Phospho-alpha-D-ribosyl)-5,6-dimethylbenzimidazole → N1-(alpha-D-ribosyl)-5,6-dimethylbenzimidazole + Phosphate  (cytosol)
   Genes: ECSE_0707

139. Adenosylcobalamin 5'-phosphate synthase (ADOCBLS), EC 2.7.8.26
   Adenosine-GDP-cobinamide + N1-(alpha-D-ribosyl)-5,6-dimethylbenzimidazole → H+ + Adenosylcobalamin + GMP  (cytosol)
   Genes: ECSE_2276

140. Cob(I)alamin adenosyltransferase (CBLAT), EC 2.5.1.17
   ATP + H+ + Cob(I)alamin ⇌ Adenosylcobalamin + Inorganic triphosphate  (cytosol)
   Genes: ECSE_1318

141. Cobinamide adenyltransferase (CBIAT), EC 2.5.1.17
   Cobinamide + ATP + H+ ⇌ Inorganic triphosphate + Adenosyl cobinamide  (cytosol)
   Genes: ECSE_1318

142. Adenosyl cobinamide kinase (ADOCBIK), EC 2.7.1.156
   ATP + Adenosyl cobinamide → Adenosyl cobinamide phosphate + H+ + ADP  (cytosol)
   Genes: ECSE_2277

143. Adenosyl cobinamide phosphate guanyltransferase (ACBIPGT), EC 2.7.7.62
   Adenosyl cobinamide phosphate + GTP + H+ → Diphosphate + Adenosine-GDP-cobinamide  (cytosol)
   Genes: ECSE_2277

144. Adenosylcobalamin phosphate synthase (ADOCBLPS)
   Adenosine-GDP-cobinamide + N1-(5-Phospho-alpha-D-ribosyl)-5,6-dimethylbenzimidazole → H+ + Adenosylcobalamin-phosphate + GMP  (cytosol)
   Genes: ECSE_2276

145. Adenosylcobalamin phosphate phosphatase (ADOCBLPP)
   H2O [periplasm] + Adenosylcobalamin-phosphate [cytosol] → Phosphate [periplasm] + Adenosylcobalamin [cytosol]
   Genes: ECSE_0707

146. Nicotinic acid mononucleotide pyrophosphorylase (NAMNPP), EC 6.3.4.21
   H2O + 5-Phospho-alpha-D-ribose 1-diphosphate + ATP + Nicotinate → ADP + Nicotinate D-ribonucleotide + Diphosphate + Phosphate  (cytosol)
   Genes: ECSE_0991

147. L-aspartate oxidase (ASPO4)
   L-Aspartate + Menaquinone 8 → Iminoaspartate + H+ + Menaquinol 8  (cytosol)
   Genes: ECSE_2862

148. L-aspartate oxidase (ASPO5), EC 1.5.99
   L-Aspartate + Fumarate → H+ + Succinate + Iminoaspartate  (cytosol)
   Genes: ECSE_2862

149. L-aspartate oxidase (ASPO6), EC 1.4.3.16
   L-Aspartate + O2 → Iminoaspartate + H+ + Hydrogen peroxide  (cytosol)
   Genes: ECSE_2862

150. Chorismate pyruvate lyase (CHRPL), EC 4.1.3.40
   chorismate → 4-Hydroxybenzoate + Pyruvate  (cytosol)
   Genes: ECSE_4331

151. Cyclic pyranopterin monophosphate synthase (CPMPS), EC 4.1.99.18
   H2O + GTP → Diphosphate + cyclic pyranopterin monophosphate  (cytosol)
   Genes: ECSE_0835 and ECSE_0837

152. 3,4-Dihydroxy-2-butanone-4-phosphate synthase (DB4PS), EC 4.1.99.12
   D-Ribulose 5-phosphate → Formate + H+ + 3,4-dihydroxy-2-butanone 4-phosphate  (cytosol)
   Genes: ECSE_3322

153. Riboflavin synthase (RBFSa), EC 2.5.1.78, 2.5.1.9
   3,4-dihydroxy-2-butanone 4-phosphate + 4-(1-D-Ribitylamino)-5-aminouracil → 2 H2O + 6,7-Dimethyl-8-(1-D-ribityl)lumazine + Phosphate  (cytosol)
   Genes: ECSE_1786

154. Riboflavin synthase (RBFSb), EC 2.5.1.9
   2 6,7-Dimethyl-8-(1-D-ribityl)lumazine → 4-(1-D-Ribitylamino)-5-aminouracil + Riboflavin  (cytosol)
   Genes: ECSE_0437

155. Flavin reductase (FLVR), EC 1.5.1.30, 1.5.1.41
   NADPH + H+ + Riboflavin → NADP+ + Reduced riboflavin  (cytosol)
   Genes: ECSE_4130 or (ECSE_3019 and ECSE_3020)

156. Flavin reductase (NAD) (FLVRx), EC 1.5.1.36, 1.5.1.41
   NADH + H+ + Riboflavin → NAD+ + Reduced riboflavin  (cytosol)
   Genes: ECSE_4130

157. Riboflavin kinase (RBFK), EC 2.7.1.26
   Riboflavin + ATP → FMN + H+ + ADP  (cytosol)
   Genes: ECSE_0023

158. FMN adenylyltransferase (FMNAT), EC 2.7.7.2
   ATP + FMN + H+ → Diphosphate + FAD  (cytosol)
   Genes: ECSE_0023

159. FMN reductase (FMNRx), EC 1.5.1.-, 1.5.1.36, 1.5.1.39
   NADH + H+ + FMN → Reduced FMN + NAD+  (cytosol)
   Genes: ECSE_0998 or ECSE_4130

160. FMN reductase (FMNRx2), EC 1.5.1.-, 1.5.1.38, 1.5.1.39
   NADPH + FMN + H+ → NADP+ + Reduced FMN  (cytosol)
   Genes: ECSE_4130 or ECSE_0998 or (ECSE_3019 and ECSE_3020)

161. 2,3-dihydroxybenzoylserine hydrolase (DHBSH)
   H2O + 2,3-dihydroxybenzoylserine → 2,3-Dihydroxybenzoate + L-Serine  (cytosol)

162. 2,3-dihydro-2,3-dihydroxybenzoate dehydrogenase (DHBD), EC 1.3.1.28
   2,3-Dihydro-2,3-dihydroxybenzoate + NAD+ ⇌ H+ + 2,3-Dihydroxybenzoate + NADH  (cytosol)
   Genes: ECSE_0663

163. 2,3-dihydroxybenzoate adenylate synthase (DHBS), EC 2.7.7.58
   ATP + H+ + 2,3-Dihydroxybenzoate → (2,3-Dihydroxybenzoyl)adenylate + Diphosphate  (cytosol)
   Genes: ECSE_0661

164. Enterochelin synthase (ENTCS)
   3 (2,3-Dihydroxybenzoyl)adenylate + 3 L-seryl-AMP → 6 AMP + 9 H+ + Enterochelin  (cytosol)
   Genes: ECSE_0648

165. (L-seryl)adenylate synthase (SERASr)
   ATP + H+ + L-Serine ⇌ Diphosphate + L-seryl-AMP  (cytosol)
   Genes: ECSE_0653

166. 1-Deoxy-D-xylulose kinase (DXYLK), EC 2.7.1
   ATP + 1-deoxy-D-xylulose → H+ + 1-deoxy-D-xylulose 5-phosphate + ADP  (cytosol)
   Genes: ECSE_3838

167. Erythrose 4-phosphate dehydrogenase (E4PD), EC 1.2.1.72
   D-Erythrose 4-phosphate + H2O + NAD+ ⇌ 4-Phospho-D-erythronate + NADH + 2 H+  (cytosol)
   Genes: ECSE_3191 or ECSE_1950

168. Erythronate 4-phosphate (4per) dehydrogenase (PERD), EC 1.1.1.290
   4-Phospho-D-erythronate + NAD+ ⇌ NADH + H+ + 2-Oxo-3-hydroxy-4-phosphobutanoate  (cytosol)
   Genes: ECSE_2629

169. FAD reductase (FADRx), EC 1.5.1.36, 1.5.1.37, 1.5.1.45
   FAD + H+ + NADH → NAD+ + FADH2  (cytosol)
   Genes: ECSE_4130

170. FAD reductase (FADRx2), EC 1.5.1.30, 1.5.1.45
   NADPH + H+ + FAD → NADP+ + FADH2  (cytosol)
   Genes: ECSE_3019 and ECSE_3020

171. GDP diphosphokinase (GDPDPK), EC 2.7.6.5
   GDP + ATP → Guanosine 3',5'-bis(diphosphate) + H+ + AMP  (cytosol)
   Genes: ECSE_3042 or ECSE_3932

172. Guanosine-3',5'-bis(diphosphate) 3'-diphosphatase (PPGPPDP), EC 3.1.7.2
   H2O + Guanosine 3',5'-bis(diphosphate) → Diphosphate + GDP  (cytosol)
   Genes: ECSE_3932

173. Glutathione hydralase (periplasmic) (GTHRDHpp), EC 3.4.19, 3.4.19.13
   H2O + Reduced glutathione → Cys-Gly + L-Glutamate  (periplasm)
   Genes: ECSE_3713

174. GTP cyclohydrolase I (GTPCI), EC 3.5.4.16
   H2O + GTP → H+ + Formate + 2-Amino-4-hydroxy-6-(erythro-1,2,3-trihydroxypropyl)dihydropteridine triphosphate  (cytosol)
   Genes: ECSE_2420

175. 6-carboxy-5,6,7,8-tetrahydropterin synthase (CPH4S), EC 4.1.2.50
   2-Amino-4-hydroxy-6-(erythro-1,2,3-trihydroxypropyl)dihydropteridine triphosphate + H2O → 6-carboxy-5,6,7,8-tetrahydropterin + Acetaldehyde + H+ + Inorganic triphosphate  (cytosol)
   Genes: ECSE_3021

176. 7-deaza-7-carboxyguanine synthase (CDGS), EC 4.3.99.3
   6-carboxy-5,6,7,8-tetrahydropterin + H+ → 7-deaza-7-carboxyguanine + Ammonium  (cytosol)

177. 7-cyano-7-carbaguanine synthase (CCGS), EC 6.3.4.20
   7-deaza-7-carboxyguanine + ATP + Ammonium → 7-cyano-7-carbaguanine + Phosphate + H+ + H2O + ADP  (cytosol)
   Genes: ECSE_0470

178. 7-cyano-7-deazaguanine reductase (CDGR), EC 1.7.1.13
   7-cyano-7-carbaguanine + 3 H+ + 2 NADPH → 2 NADP+ + 7-aminomethyl-7-deazaguanine  (cytosol)
   Genes: ECSE_3054

179. Dihydroneopterin triphosphate 2'-epimerase (DHPTPE), EC 5.1.99.
   2-Amino-4-hydroxy-6-(erythro-1,2,3-trihydroxypropyl)dihydropteridine triphosphate ⇌ dihydromonapterin-triphosphate  (cytosol)
   Genes: ECSE_2561

180. Dihydroneopterin triphosphate pyrophosphatase (DNTPPA), EC 3.6.1.67
   2-Amino-4-hydroxy-6-(erythro-1,2,3-trihydroxypropyl)dihydropteridine triphosphate + H2O → Diphosphate + H+ + Dihydroneopterin monophosphate  (cytosol)
   Genes: ECSE_0101 or ECSE_2041

181. Dihydroneopterin monophosphate dephosphorylase (DNMPPA), EC 3.6.1, 3.6.1.-
   H2O + Dihydroneopterin monophosphate → Dihydroneopterin + Phosphate  (cytosol)

182. Dihydroneopterin aldolase reversible (DHNPA2r), EC 4.1.2.25
   Dihydroneopterin ⇌ Glycolaldehyde + 6-hydroxymethyl dihydropterin  (cytosol)
   Genes: ECSE_3338

183. 6-hydroxymethyl-dihydropterin pyrophosphokinase (HPPK2), EC 2.7.6.3
   6-hydroxymethyl dihydropterin + ATP → 6-hydroxymethyl-dihydropterin pyrophosphate + H+ + AMP  (cytosol)
   Genes: ECSE_0142

184. Dihydroneopterin epimerase (DHNPTE)
   Dihydroneopterin ⇌ Dihydromonapterin  (cytosol)
   Genes: ECSE_3338

185. Dihydromonapterin reductase (DHMPTR)
   NADPH + H+ + Dihydromonapterin → NADP+ + Tetrahydromonapterin  (cytosol)
   Genes: ECSE_1727

186. GTP cyclohydrolase II (25drapp) (GTPCII2), EC 3.5.4.25
   3 H2O + GTP → 2 H+ + Diphosphate + Formate + 2,5-Diamino-6-(ribosylamino)-4-(3H)-pyrimidinone 5'-phosphate  (cytosol)
   Genes: ECSE_1327

187. Diaminohydroxyphosphoribosylaminopryrimidine deaminase (25drapp) (DHPPDA2), EC 3.5.4.26
   H+ + 2,5-Diamino-6-(ribosylamino)-4-(3H)-pyrimidinone 5'-phosphate + H2O → Ammonium + 5-Amino-6-(5'-phosphoribosylamino)uracil  (cytosol)
   Genes: ECSE_0436

188. 5-amino-6-(5-phosphoribosylamino)uracil reductase (APRAUR), EC 1.1.1.193
   NADPH + H+ + 5-Amino-6-(5'-phosphoribosylamino)uracil → NADP+ + 5-Amino-6-(5'-phosphoribitylamino)uracil  (cytosol)
   Genes: ECSE_0436

189. Pyrimidine phosphatase (PMDPHT), EC 3.1.3.-, 3.1.3.104
   5-Amino-6-(5'-phosphoribitylamino)uracil + H2O → 4-(1-D-Ribitylamino)-5-aminouracil + Phosphate  (cytosol)

190. GTP diphosphokinase (GTPDPK), EC 2.7.6.5
   ATP + GTP → H+ + AMP + Guanosine 3'-diphosphate 5'-triphosphate  (cytosol)
   Genes: ECSE_3042

191. Guanosine 3'-diphosphate 5'-triphosphate 3'-diphosphatase (GDPTPDP), EC 3.1.7.2
   H2O + Guanosine 3'-diphosphate 5'-triphosphate → Diphosphate + GTP  (cytosol)
   Genes: ECSE_3932

192. Guanosine-5'-triphosphate,3'-diphosphate diphosphatase (GTPDPDP), EC 3.6.1.11, 3.6.1.40
   H2O + Guanosine 3'-diphosphate 5'-triphosphate → Guanosine 3',5'-bis(diphosphate) + H+ + Phosphate  (cytosol)
   Genes: ECSE_4061

193. Hydroxyethylthiazole kinase (HETZK), EC 2.7.1.50
   ATP + 4-Methyl-5-(2-hydroxyethyl)-thiazole → H+ + 4-Methyl-5-(2-phosphoethyl)-thiazole + ADP  (cytosol)
   Genes: ECSE_2373

194. Hydroxymethylpyrimidine kinase (ATP) (HMPK1), EC 2.7.1.49
   4-Amino-5-hydroxymethyl-2-methylpyrimidine + ATP → H+ + 4-Amino-2-methyl-5-phosphomethylpyrimidine + ADP  (cytosol)
   Genes: ECSE_2372 or ECSE_2709

195. Isochorismate synthase (ICHORS), EC 5.4.4.2
   chorismate ⇌ Isochorismate  (cytosol)
   Genes: ECSE_2525

196. Isochorismatase (ICHORT), EC 3.3.2.1
   Isochorismate + H2O → Pyruvate + 2,3-Dihydro-2,3-dihydroxybenzoate  (cytosol)
   Genes: ECSE_0662

197. ICHORSi
   chorismate → Isochorismate  (cytosol)
   Genes: ECSE_0660

198. Lipoate-ATP adenylate transferase (LIPATPT), EC 2.7.7.63, 6.3.1.20
   ATP + Lipoate → lipoyl-AMP + Diphosphate  (cytosol)
   Genes: ECSE_4661

199. Lipoyl-adenylate protein ligase (LIPAMPL)
   lipoyl-AMP → lipoate (protein bound) + AMP  (cytosol)
   Genes: ECSE_4661

200. Lipoyl(octanoyl) transferase (LIPOCT)
   Octanoyl-ACP (n-C8:0ACP) + H+ → octanoate (protein bound) + acyl carrier protein  (cytosol)
   Genes: ECSE_0697

201. Malonyl-CoA methyltransferase (MALCOAMT)
   Malonyl-CoA + S-Adenosyl-L-methionine → S-Adenosyl-L-homocysteine + malonyl-CoA methyl ester  (cytosol)
   Genes: ECSE_0830

202. 3-Oxo-glutaryl-[ACP] methyl ester synthase (OGMEACPS)
   H+ + Malonyl-[acyl-carrier protein] + malonyl-CoA methyl ester → 3-Oxo-glutaryl-[acyl-carrier protein] methyl ester + CO2 + CoA  (cytosol)
   Genes: ECSE_1155

203. 3-Oxo-glutaryl-[ACP] methyl ester reductase (OGMEACPR)
   3-Oxo-glutaryl-[acyl-carrier protein] methyl ester + H+ + NADPH → NADP+ + 3-Hydroxyglutaryl-[acyl-carrier protein] methyl ester  (cytosol)
   Genes: ECSE_1157

204. 3-Oxo-glutaryl-[ACP] methyl ester dehydratase (OGMEACPD), EC 4.2.1.59
   3-Hydroxyglutaryl-[acyl-carrier protein] methyl ester → Enoylglutaryl-[acyl-carrier protein] methyl ester + H2O  (cytosol)
   Genes: ECSE_0179

205. Enoylglutaryl-[ACP] methyl ester reductase (EGMEACPR), EC 1.3.1.10
   Enoylglutaryl-[acyl-carrier protein] methyl ester + NADPH + H+ → NADP+ + Glutaryl-[acyl-carrier protein] methyl ester  (cytosol)
   Genes: ECSE_1340

206. 3-Oxo-pimeloyl-[ACP] methyl ester synthase (OPMEACPS)
   Malonyl-[acyl-carrier protein] + H+ + Glutaryl-[acyl-carrier protein] methyl ester → acyl carrier protein + CO2 + 3-Oxo-pimeloyl-[acyl-carrier protein] methyl ester  (cytosol)
   Genes: ECSE_2632

207. 3-Oxo-pimeloyl-[ACP] methyl ester reductase (OPMEACPR)
   NADPH + H+ + 3-Oxo-pimeloyl-[acyl-carrier protein] methyl ester → NADP+ + 3-Hydroxypimeloyl-[acyl-carrier protein] methyl ester  (cytosol)
   Genes: ECSE_1157

208. 3-Oxo-pimeloyl-[ACP] methyl ester dehydratase (OPMEACPD), EC 4.2.1.59
   3-Hydroxypimeloyl-[acyl-carrier protein] methyl ester → Enoylpimeloyl-[acyl-carrier protein] methyl ester + H2O  (cytosol)
   Genes: ECSE_0179

209. Enoylpimeloyl-[ACP] methyl ester reductase (EPMEACPR), EC 1.3.1.10
   Enoylpimeloyl-[acyl-carrier protein] methyl ester + NADPH + H+ → NADP+ + Pimeloyl-[acyl-carrier protein] methyl ester  (cytosol)
   Genes: ECSE_1340

210. Pimeloyl-[ACP] methyl ester esterase (PMEACPE), EC 3.1.1.85
   Pimeloyl-[acyl-carrier protein] methyl ester + H2O → Pimeloyl-[acyl-carrier protein] + Methanol  (cytosol)
   Genes: ECSE_3679

211. 3-methyl-2-oxobutanoate hydroxymethyltransferase (MOHMT), EC 2.1.2.11
   H2O + 3-Methyl-2-oxobutanoate + 5,10-Methylenetetrahydrofolate → 5,6,7,8-Tetrahydrofolate + 2-Dehydropantoate  (cytosol)
   Genes: ECSE_0134

212. 2-dehydropantoate 2-reductase (DPR), EC 1.1.1.169
   NADPH + H+ + 2-Dehydropantoate → NADP+ + (R)-Pantoate  (cytosol)
   Genes: ECSE_0447 or ECSE_4057

213. NAD diphosphatase (NADDP), EC 3.6.1.22, 3.6.1.9
   NAD+ + H2O → AMP + 2 H+ + NMN  (cytosol)
   Genes: ECSE_4284 or ECSE_2702

214. Nicotinamide-nucleotide adenylyltransferase (NMNAT), EC 2.7.7.1, 2.7.7.18
   ATP + H+ + NMN → Diphosphate + NAD+  (cytosol)
   Genes: ECSE_4665 or ECSE_0708

215. Nicotinamide-nucleotide amidase (NMNDA), EC 3.5.1.42
   NMN + H2O → Nicotinate D-ribonucleotide + Ammonium  (cytosol)

216. NMN nucleosidase (NMNN), EC 3.2.2.14
   H2O + NMN → Nicotinamide + H+ + alpha-D-Ribose 5-phosphate  (cytosol)

217. Nicotinamidase (NNAM), EC 3.5.1.19
   H2O + Nicotinamide → Ammonium + Nicotinate  (cytosol)
   Genes: ECSE_1939

218. NAD kinase (NADK), EC 2.7.1.23
   ATP + NAD+ → NADP+ + H+ + ADP  (cytosol)
   Genes: ECSE_2898

219. NAD nucleosidase (NADN), EC 3.2.2.5, 3.2.2.6, 3.5.1.-
   H2O + NAD+ → Nicotinamide + H+ + ADPribose  (cytosol)

220. NADP phosphatase (NADPPPS), EC 3.1.3.-, 3.1.3.1, 3.1.3.2
   H2O + NADP+ → NAD+ + Phosphate  (cytosol)

221. NAD synthase (nh3) (NADS1), EC 6.3.1.5, 6.3.5.1
   Ammonium + Deamino-NAD+ + ATP → H+ + AMP + Diphosphate + NAD+  (cytosol)
   Genes: ECSE_1910

222. Octanoate non-lipoylated apo domain ligase (OCTNLL)
   octanoate (n-C8:0) + ATP + H+ → octanoate (protein bound) + Diphosphate + AMP  (cytosol)
   Genes: ECSE_4661

223. Thiamine kinase (TMK), EC 2.7.1.89
   ATP + Thiamin → H+ + Thiamin monophosphate + ADP  (cytosol)
   Genes: ECSE_1171

224. Tyrosine lyase (TYRL), EC 4.1.99.19
   S-Adenosyl-L-methionine + L-Tyrosine + NADPH → H+ + NADP+ + L-Methionine + p-Cresol + 5'-Deoxyadenosine + dehydroglycine  (cytosol)
   Genes: ECSE_4278

225. Biotin sulfoxide reductase (BSORx)
   NADH + H+ + d-biotin d-sulfoxide → Biotin + NAD+ + H2O  (cytosol)
   Genes: ECSE_3824

226. Nmn hydrolysis (NMNR), EC 3.1.3.-, 3.1.3.5
   NMN + H2O → Phosphate + N-Ribosylnicotinamide  (extracellular)
   Genes: ECSE_3021

227. Ribosylnicotinamide kinase (RNMK), EC 2.7.1.22
   ATP + N-Ribosylnicotinamide → H+ + NMN + ADP  (cytosol)
   Genes: ECSE_4665

228. Biotin sulfoxide reductase (BSORy), EC 1.-.-.-
   H+ + NADPH + d-biotin d-sulfoxide → Biotin + H2O + NADP+  (cytosol)
   Genes: ECSE_3824